Purine metabolism in an organism or community that the file does not name
Subsystem of bin34.mdl (vicru93/Community-scale-metabolic-modelling-in-AD), a genome-scale metabolic model of an organism or community that the file does not name. It holds 32 reactions and 42 genes.
The model file names no subsystems; reactions are grouped by the subsystem or pathway that their identifiers have in BiGG, VMH, KEGG or MetaCyc, so a group may be only a fragment of its pathway.

1. Adenine aminohydrolase (rxn00926_c0), EC 3.5.4.2
   H2O + H+ + Adenine → NH3 + HYXN  (cytosol)
   Genes: bin34.fa_assembly.RAST.CDS.1514 and bin34.fa_assembly.RAST.CDS.1514_mRNA

2. ATP:GDP phosphotransferase (rxn00237_c0), EC 2.7.4.6
   ATP + GDP ⇌ ADP + GTP  (cytosol)
   Genes: bin34.fa_assembly.RAST.CDS.2057 and bin34.fa_assembly.RAST.CDS.144 and bin34.fa_assembly.RAST.CDS.144_mRNA and bin34.fa_assembly.RAST.CDS.2057_mRNA

3. 5-carboxyamino-1-(5-phospho-D-ribosyl)imidazole carboxymutase (rxn05115_c0), EC 5.4.99.18
   5-phosphoribosyl-5-carboxyaminoimidazole ⇌ 5'-Phosphoribosyl-4-carboxy-5-aminoimidazole  (cytosol)
   Genes: bin34.fa_assembly.RAST.CDS.570

4. 1-(5-Phosphoribosyl)-5-amino-4-carboxyimidazole:L-aspartate ligase (ADP-forming) (rxn03147_c0), EC 6.3.2.6
   ATP + L-Aspartate + 5'-Phosphoribosyl-4-carboxy-5-aminoimidazole → ADP + Phosphate + H+ + SAICAR  (cytosol)
   Genes: bin34.fa_assembly.RAST.CDS.479 and bin34.fa_assembly.RAST.CDS.479_mRNA and bin34.fa_assembly.RAST.CDS.782 and bin34.fa_assembly.RAST.CDS.782_mRNA

5. 1-(5'-Phosphoribosyl)-5-amino-4-(N-succinocarboxamide)-imidazole AMP-lyase (rxn03136_c0), EC 4.3.2.2
   SAICAR ⇌ H+ + Fumarate + AICAR  (cytosol)
   Genes: bin34.fa_assembly.RAST.CDS.487

6. N6-(1,2-dicarboxyethyl)AMP AMP-lyase (fumarate-forming) (rxn00800_c0), EC 4.3.2.2
   Adenylosuccinate ⇌ AMP + Fumarate  (cytosol)
   Genes: bin34.fa_assembly.RAST.CDS.487 or bin34.fa_assembly.RAST.CDS.487

7. 1-(5'-Phosphoribosyl)-5-amino-4-imidazolecarboxamide:pyrophosphate phosphoribosyltransferase (rxn03039_c0), EC 2.4.2.7
   PPi + H+ + AICAR ⇌ PRPP + 5-Amino-4-imidazolecarboxyamide  (cytosol)
   Genes: bin34.fa_assembly.RAST.CDS.1205 and bin34.fa_assembly.RAST.CDS.1205_mRNA

8. AMP:diphosphate phospho-D-ribosyltransferase (rxn00139_c0), EC 2.4.2.7, 2.4.2.8
   PRPP + Adenine → PPi + AMP + H+  (cytosol)
   Genes: bin34.fa_assembly.RAST.CDS.1205 and bin34.fa_assembly.RAST.CDS.1205_mRNA

9. 5-phosphoribosylamine:diphosphate phospho-alpha-D-ribosyltransferase (glutamate-amidating) (rxn00790_c0), EC 2.4.2.14
   H2O + L-Glutamine + PRPP → PPi + L-Glutamate + H+ + 5-Phosphoribosylamine  (cytosol)
   Genes: bin34.fa_assembly.RAST.CDS.179_mRNA and bin34.fa_assembly.RAST.CDS.179

10. 5-Phospho-D-ribosylamine:glycine ligase (ADP-forming) (rxn02895_c0), EC 6.3.4.13
   ATP + Glycine + 5-Phosphoribosylamine → ADP + Phosphate + H+ + GAR  (cytosol)
   Genes: bin34.fa_assembly.RAST.CDS.1607 and bin34.fa_assembly.RAST.CDS.1607_mRNA

11. 5-formaminoimidazole-4-carboxamide-1-beta-D-ribofuranosyl 5'-monophosphate synthetase (rxn04784_c0), EC 6.3.4.23, 6.3.4.-
   ATP + Formate + AICAR → ADP + Phosphate + FAICAR  (cytosol)

12. IMP 1,2-hydrolase (decyclizing) (rxn00832_c0), EC 3.5.4.10, 2.1.2.3
   H2O + IMP ⇌ FAICAR  (cytosol)
   Genes: bin34.fa_assembly.RAST.CDS.2074

13. ADPribose ribophosphohydrolase (rxn00775_c0), EC 3.6.1.53, 3.6.1.-, 3.6.1.21, 3.6.1.13
   H2O + ADPribose → AMP + 2 H+ + ribose-5-phosphate  (cytosol)
   Genes: bin34.fa_assembly.RAST.CDS.1098 and bin34.fa_assembly.RAST.CDS.1098_mRNA

14. ATP:guanosine 5'-phosphotransferase (rxn00914_c0), EC 2.7.1.73
   ATP + Guanosine → ADP + H+ + GMP  (cytosol)
   Genes: bin34.fa_assembly.RAST.CDS.1659

15. ATP:GMP phosphotransferase (rxn00239_c0), EC 2.7.4.8
   ATP + H+ + GMP → ADP + GDP  (cytosol)

16. ATP diphosphate-lyase (cyclizing; 3',5'-cyclic-AMP-forming) (rxn00065_c0), EC 4.6.1.1
   ATP → PPi + H+ + cAMP  (cytosol)
   Genes: bin34.fa_assembly.RAST.CDS.652 and bin34.fa_assembly.RAST.CDS.652_mRNA

17. 5'-Phosphoribosylformylglycinamide:L-glutamine amido-ligase (ADP-forming) (rxn03084_c0), EC 6.3.5.3
   H2O + ATP + L-Glutamine + N-Formyl-GAR → ADP + Phosphate + L-Glutamate + H+ + 5'-Phosphoribosylformylglycinamidine  (cytosol)
   Genes: bin34.fa_assembly.RAST.CDS.40_mRNA and bin34.fa_assembly.RAST.CDS.481_mRNA and bin34.fa_assembly.RAST.CDS.481 and bin34.fa_assembly.RAST.CDS.480_mRNA and bin34.fa_assembly.RAST.CDS.40 and bin34.fa_assembly.RAST.CDS.480

18. 2-(Formamido)-N1-(5-phosphoribosyl)acetamidine cyclo-ligase (ADP-forming) (rxn02937_c0), EC 6.3.3.1
   ATP + 5'-Phosphoribosylformylglycinamidine → ADP + Phosphate + H+ + AIR  (cytosol)
   Genes: bin34.fa_assembly.RAST.CDS.15 and bin34.fa_assembly.RAST.CDS.15_mRNA

19. 2'-Deoxyguanosine 5'-diphosphate:oxidized-thioredoxin 2'-oxidoreductase (rxn05233_c0), EC 1.17.4.1
   GDP + trdrd → H2O + dGDP + trdox  (cytosol)
   Genes: bin34.fa_assembly.RAST.CDS.1746

20. ATP:dGDP phosphotransferase (rxn01353_c0), EC 2.7.4.6
   ATP + dGDP ⇌ ADP + dGTP  (cytosol)
   Genes: bin34.fa_assembly.RAST.CDS.2057 and bin34.fa_assembly.RAST.CDS.144 and bin34.fa_assembly.RAST.CDS.144_mRNA and bin34.fa_assembly.RAST.CDS.2057_mRNA

21. ATP:inosine 5'-phosphotransferase (rxn00835_c0), EC 2.7.1.73
   ATP + Inosine → ADP + H+ + IMP  (cytosol)
   Genes: bin34.fa_assembly.RAST.CDS.1659

22. IMP:L-aspartate ligase (GDP-forming) (rxn00838_c0), EC 6.3.4.4
   GTP + L-Aspartate + IMP → Phosphate + GDP + 2 H+ + Adenylosuccinate  (cytosol)
   Genes: bin34.fa_assembly.RAST.CDS.2217_mRNA and bin34.fa_assembly.RAST.CDS.2217

23. IMP:NAD+ oxidoreductase (rxn00834_c0), EC 1.1.1.205
   H2O + NAD + IMP ⇌ NADH + H+ + XMP  (cytosol)
   Genes: bin34.fa_assembly.RAST.CDS.181_mRNA and bin34.fa_assembly.RAST.CDS.181

24. Xanthosine-5'-phosphate:L-glutamine amido-ligase (AMP-forming) (rxn00917_c0), EC 6.3.5.2
   H2O + ATP + L-Glutamine + XMP → PPi + AMP + L-Glutamate + 3 H+ + GMP  (cytosol)
   Genes: bin34.fa_assembly.RAST.CDS.1685 or (bin34.fa_assembly.RAST.CDS.1685 and bin34.fa_assembly.RAST.CDS.1686 and bin34.fa_assembly.RAST.CDS.1686_mRNA)

25. ATP:dIDP phosphotransferase (rxn02517_c0), EC 2.7.4.6
   ATP + dIDP ⇌ ADP + dITP  (cytosol)
   Genes: bin34.fa_assembly.RAST.CDS.2057 and bin34.fa_assembly.RAST.CDS.144 and bin34.fa_assembly.RAST.CDS.144_mRNA and bin34.fa_assembly.RAST.CDS.2057_mRNA

26. rxn04457 (rxn04457_c0)
   5-Hydroxy-2-oxo-4-ureido-2,5-dihydro-1H-imidazole-5-carboxylate → CO2 + (R)-Allantoin  (cytosol)

27. ATP hydrolysis (rxn00062_c0), EC 3.6.3.8, 3.6.3.36, 3.6.3.9, 3.6.3.26, 3.6.3.10, 3.6.4.12, 3.6.3.35, 3.6.3.18, 3.6.3.17, 3.6.3.54, 3.6.3.38, 3.6.3.28, 3.6.3.1, 3.6.4.1, 3.6.3.14, 3.6.3.52, 3.6.1.5, 3.6.4.2, 3.6.3.55, 3.6.4.9, 3.6.3.11, 3.6.3.39, 3.6.3.25, 3.6.3.3, 3.6.3.34, 3.6.3.44, 3.6.3.43, 3.6.3.42, 3.6.3.49, 3.6.3.37, 3.6.3.40, 3.6.3.46, 3.6.3.6, 3.6.3.41, 3.6.4.4, 3.6.4.6, 3.6.3.29, 3.6.1.3, 3.6.1.8, 3.6.3.5, 3.6.4.11, 3.6.3.19, 3.6.3.27, 3.6.3.16, 3.6.4.10, 3.6.3.22, 3.6.3.48, 3.6.3.51, 3.6.3.12, 3.6.3.23, 3.6.4.5, 3.6.3.4, 3.6.3.30, 3.6.3.24, 3.6.3.21, 3.6.3.15, 3.6.3.31, 3.6.4.13, 3.6.3.20, 3.6.3.47, 3.6.4.3, 3.6.3.50, 3.6.3.53, 3.6.4.7, 3.6.4.8, 3.6.3.2, 3.6.1.15, 3.6.3.33, 3.6.3.32, 3.6.3.7
   ATP + H2O → ADP + Phosphate + H+  (cytosol)

28. 2'-Deoxyadenosine 5'-diphosphate:oxidized-thioredoxin 2'-oxidoreductase (rxn05231_c0), EC 1.17.4.1
   ADP + trdrd → H2O + dADP + trdox  (cytosol)

29. ATP:dADP phosphotransferase (rxn00839_c0), EC 2.7.4.6
   ATP + dADP ⇌ ADP + dATP  (cytosol)
   Genes: bin34.fa_assembly.RAST.CDS.2057 and bin34.fa_assembly.RAST.CDS.144 and bin34.fa_assembly.RAST.CDS.144_mRNA and bin34.fa_assembly.RAST.CDS.2057_mRNA

30. ATP:adenosine 5'-phosphotransferase (rxn00134_c0), EC 2.7.1.20, 2.7.1.74
   ATP + Adenosine → ADP + AMP + H+  (cytosol)

31. ATP:IDP phosphotransferase (rxn00515_c0), EC 2.7.4.6
   ATP + IDP ⇌ ADP + ITP  (cytosol)
   Genes: bin34.fa_assembly.RAST.CDS.2057 and bin34.fa_assembly.RAST.CDS.144 and bin34.fa_assembly.RAST.CDS.144_mRNA and bin34.fa_assembly.RAST.CDS.2057_mRNA

32. ITP phosphohydrolase (rxn00513_c0), EC 3.6.1.15, 3.6.1.-, 3.6.1.5
   H2O + ITP → Phosphate + H+ + IDP  (cytosol)
   Genes: (bin34.fa_assembly.RAST.CDS.783 and bin34.fa_assembly.RAST.CDS.783_mRNA) or bin34.fa_assembly.RAST.CDS.783

Genes: bin34.fa_assembly.RAST.CDS.487, bin34.fa_assembly.RAST.CDS.1205, bin34.fa_assembly.RAST.CDS.1205_mRNA, bin34.fa_assembly.RAST.CDS.1514, bin34.fa_assembly.RAST.CDS.1514_mRNA, bin34.fa_assembly.RAST.CDS.1685, bin34.fa_assembly.RAST.CDS.1686, bin34.fa_assembly.RAST.CDS.1686_mRNA, bin34.fa_assembly.RAST.CDS.179_mRNA, bin34.fa_assembly.RAST.CDS.179, bin34.fa_assembly.RAST.CDS.2057, bin34.fa_assembly.RAST.CDS.144, bin34.fa_assembly.RAST.CDS.144_mRNA, bin34.fa_assembly.RAST.CDS.2057_mRNA, bin34.fa_assembly.RAST.CDS.2217_mRNA, bin34.fa_assembly.RAST.CDS.2217, bin34.fa_assembly.RAST.CDS.479, bin34.fa_assembly.RAST.CDS.479_mRNA, bin34.fa_assembly.RAST.CDS.782, bin34.fa_assembly.RAST.CDS.782_mRNA, bin34.fa_assembly.RAST.CDS.2074, bin34.fa_assembly.RAST.CDS.570, bin34.fa_assembly.RAST.CDS.1098, bin34.fa_assembly.RAST.CDS.1098_mRNA, bin34.fa_assembly.RAST.CDS.1607, bin34.fa_assembly.RAST.CDS.1607_mRNA, bin34.fa_assembly.RAST.CDS.1659, bin34.fa_assembly.RAST.CDS.652, bin34.fa_assembly.RAST.CDS.652_mRNA, bin34.fa_assembly.RAST.CDS.15, bin34.fa_assembly.RAST.CDS.15_mRNA, bin34.fa_assembly.RAST.CDS.181_mRNA, bin34.fa_assembly.RAST.CDS.181, bin34.fa_assembly.RAST.CDS.40_mRNA, bin34.fa_assembly.RAST.CDS.481_mRNA, bin34.fa_assembly.RAST.CDS.481, bin34.fa_assembly.RAST.CDS.480_mRNA, bin34.fa_assembly.RAST.CDS.40, bin34.fa_assembly.RAST.CDS.480, bin34.fa_assembly.RAST.CDS.783, bin34.fa_assembly.RAST.CDS.783_mRNA, bin34.fa_assembly.RAST.CDS.1746